# Biosynthesis of nucleotide sugars - Giardia lamblia
KEGG pathway gla01250
Organism: Giardia lamblia (Eukaryotes > Protists > Metamonada > Diplomonads)
Projected from a reference pathway through KEGG orthologs, so not all of it need apply to this organism.
Only part of this genome's gene assignments is listed here.
Class: Pathway map

[UDP-Glc biosynthesis, Glc => UDP-Glc (module M00549, complete in this genome)]
Step 1: alpha-D-Glucose => alpha-D-Glucose 6-phosphate. ATP + alpha-D-Glucose <=> ADP + alpha-D-Glucose 6-phosphate (R01786, EC 2.7.1.2). Catalysed by glucokinase: GL50803_008826.
Step 2: alpha-D-Glucose 6-phosphate => D-Glucose 1-phosphate. D-Glucose 1-phosphate <=> alpha-D-Glucose 6-phosphate (R00959, EC 5.4.2.2). Catalysed by phosphoglucomutase / phosphopentomutase: GL50803_0011448, GL50803_0017254.
Step 3: D-Glucose 1-phosphate => UDP-glucose. UTP + D-Glucose 1-phosphate <=> Diphosphate + UDP-glucose (R00289, EC 2.7.7.9). Catalysed by UTP--glucose-1-phosphate uridylyltransferase: GL50803_0029307.

[UDP-GlcNAc biosynthesis, eukaryotes, Fru-6P => UDP-GlcNAc (module M00892, partly present)]
Step 1: D-Fructose 6-phosphate => D-Glucosamine 6-phosphate. Reaction R00768.
Step 2: D-Glucosamine 6-phosphate => N-Acetyl-D-glucosamine 6-phosphate. Acetyl-CoA + D-Glucosamine 6-phosphate <=> CoA + N-Acetyl-D-glucosamine 6-phosphate (R02058, EC 2.3.1.4). Catalysed by glucosamine-phosphate N-acetyltransferase: GL50803_0014259, GL50803_0014651.
Step 3: N-Acetyl-D-glucosamine 6-phosphate => N-Acetyl-alpha-D-glucosamine 1-phosphate. Reaction R08193.
Step 4: N-Acetyl-alpha-D-glucosamine 1-phosphate => UDP-N-acetyl-alpha-D-glucosamine. UTP + N-Acetyl-alpha-D-glucosamine 1-phosphate <=> Diphosphate + UDP-N-acetyl-alpha-D-glucosamine (R00416, EC 2.7.7.23). Catalysed by UDP-N-acetylglucosamine/UDP-N-acetylgalactosamine diphosphorylase: GL50803_0016217.

[GDP-Man biosynthesis, Man => GDP-Man (module M01015, partly present)]
Step 1: D-Mannose => D-Mannose 6-phosphate. Reaction R01326.
Step 2: D-Mannose 6-phosphate <=> D-Mannose 1-phosphate (R01818, EC 5.4.2.8). Catalysed by phosphomannomutase: GL50803_0016069.
Step 3: D-Mannose 1-phosphate => GDP-mannose. GTP + D-Mannose 1-phosphate <=> Diphosphate + GDP-mannose (R00885, EC 2.7.7.13). Catalysed by mannose-1-phosphate guanylyltransferase: GL50803_0016598.

[Further reactions]
* N-Acetyl-alpha-D-galactosamine 1-phosphate => UDP-N-acetyl-D-galactosamine. UTP + N-Acetyl-alpha-D-galactosamine 1-phosphate <=> Diphosphate + UDP-N-acetyl-D-galactosamine (R10183, EC 2.7.7.83). Catalysed by UDP-N-acetylglucosamine/UDP-N-acetylgalactosamine diphosphorylase: GL50803_0016217.
* alpha-D-Glucose 6-phosphate <=> D-Fructose 6-phosphate (R13199, EC 5.3.1.9). Catalysed by glucose-6-phosphate isomerase: GL50803_009115.

[Modules complete in this genome]
* UDP-Glc biosynthesis, Glc => UDP-Glc (M00549)
